One subsystem of AGORA2 Clostridium difficile CD196, a genome-scale metabolic model of Clostridium difficile CD196, version 2.01: 9 reactions and 12 genes.

1. D-Fructose 1-Phosphate D-Glyceraldehyde-3-Phosphate-Lyase, EC 4.1.2.13
   D-Fructose 1-phosphate <-> Dihydroxyacetone phosphate + D-Glyceraldehyde  (cytosol)
   Genes: 645462.11.peg.404 or 645462.11.peg.3106

2. mannitol-1-phosphate 5-dehydrogenase, EC 1.1.1.17
   D-Mannitol 1-phosphate + NAD+ <-> D-Fructose 6-phosphate + H+ + NADH  (cytosol)
   Genes: 645462.11.peg.2310

3. Mannose-6-Phosphate Isomerase, EC 5.3.1.8
   D-Mannose 6-phosphate <-> D-Fructose 6-phosphate  (cytosol)
   Genes: 645462.11.peg.2486

4. sorbitol-6-phosphate dehydrogenase, EC 1.1.1.140
   NAD+ + D-Sorbitol 6-phosphate <-> D-Fructose 6-phosphate + H+ + NADH  (cytosol)
   Genes: 645462.11.peg.2404 or 645462.11.peg.759

5. Mannose-1-Phosphate Guanylyltransferase (GDP), EC 2.7.7.22
   GDP + H+ + D-Mannose 1-phosphate -> GDP-alpha-D-mannose(2-) + phosphate  (cytosol)
   Genes: 645462.11.peg.2777

6. Phosphomannomutase, EC 5.4.2.8
   D-Mannose 1-phosphate <-> D-Mannose 6-phosphate  (cytosol)
   Genes: 645462.11.peg.2297 or 645462.11.peg.2778 or 645462.11.peg.1588

7. D-Sorbitol Dehydrogenase (D-Fructose Producing), EC 1.1.1.14, 1.1.1.15
   NAD+ + D-glucitol -> D-Fructose + H+ + NADH  (cytosol)

8. Hexokinase (D-Fructose:ATP), EC 2.7.1.1, 2.7.1.4
   ATP + D-Fructose -> ADP + D-Fructose 6-phosphate + H+  (cytosol)
   Genes: 645462.11.peg.1835

9. xylose isomerase, EC 5.3.1.5
   D-glucose <-> D-Fructose  (cytosol)
   Genes: 645462.11.peg.3016

Subsystem: Fructose and mannose metabolism